Nitrotoluene degradation in Providencia stuartii
Subsystem of 588.252 (emmamglass/ProbioticsAndWomensHealth), a genome-scale metabolic model of Providencia stuartii. It holds 4 reactions and 3 genes.
The model file names no subsystems; reactions are grouped by the subsystem or pathway that their identifiers have in BiGG, VMH, KEGG or MetaCyc, so a group may be only a fragment of its pathway.
Identifiers like pvc:G3341_10305 are KEGG genes, often of other species, which seem to stand in for this genome's matching genes.

1. rxn07804 (rxn07804_c), EC 1.-.-.-
   Trinitrotoluene + 2 NADPH + 2 H+ <=> 4-Hydroxylamino-2,6-dinitrotoluene + H2O + 2 NADP  (cytosol)
   Genes: pvc:G3341_10305 or pvc:G3341_04725

2. rxn07807 (rxn07807_c), EC 1.-.-.-
   2 NADH + 2 H+ + Trinitrotoluene <=> H2O + 2 NAD + 4-Hydroxylamino-2,6-dinitrotoluene  (cytosol)
   Genes: pvc:G3341_10305 or pvc:G3341_04725

3. rxn07832 (rxn07832_c), EC 1.-.-.-
   2 NADH + 2 H+ + Trinitrotoluene <=> 2-Hydroxylamino-4,6-dinitrotoluene + H2O + 2 NAD  (cytosol)
   Genes: pvc:G3341_10305 or pvc:G3341_04725

4. R09233 (rxn16095_c), EC 1.14.12.-, 1.14.12.24
   2,4-DNT + NADH + O2 + H+ <=> 4-Methyl-5-nitrocatechol + NAD + Nitrite  (cytosol)
   Genes: oan:Oant_4051

Genes: pvc:G3341_10305, pvc:G3341_04725, oan:Oant_4051